A KEGG organism pathway
Organism: Bacillus amyloliquefaciens LL3 (Prokaryotes > Bacteria > Bacilli > Bacillus) (part 8 of 8)
Genes are placed on KEGG's reference pathway by orthology. The organism may not use every step.

[Further reactions]
- Glutathione disulfide <=> Glutathione. Hydrogen peroxide + 2 Glutathione <=> Glutathione disulfide + 2 H2O (R00274, EC 1.11.1.9). Catalysed by glutathione peroxidase: bsaA (LL3_02194).
- Nitroalkane <=> Nitrite. Ethylnitronate + Oxygen + Reduced FMN <=> Acetaldehyde + Nitrite + FMN + H2O (R00025, EC 1.13.12.16). Catalysed by nitronate monooxygenase: yrpB (LL3_03192).
- (R)-Malate <=> Pyruvate. (R)-Malate + NAD+ <=> Pyruvate + CO2 + NADH + H+ (R00215, EC 1.1.1.83). Catalysed by tartrate dehydrogenase/decarboxylase / D-malate dehydrogenase: ycsA (LL3_00541).
- L-Asparagine <=> L-Aspartate. L-Asparagine + H2O <=> L-Aspartate + Ammonia (R00485, EC 3.5.1.1). Catalysed by L-asparaginase: ansA (LL3_02544).
- L-Asparagine <=> L-Aspartate. ATP + L-Aspartate + L-Glutamine + H2O <=> AMP + Diphosphate + L-Asparagine + L-Glutamate (R00578, EC 6.3.5.4). Catalysed by asparagine synthase (glutamine-hydrolysing): asnO (LL3_01167), asnB (LL3_03133).
- ITP <=> IMP. ITP + H2O <=> IMP + Diphosphate (R00720, EC 3.6.1.66). Catalysed by XTP/dITP diphosphohydrolase: ysnA.
- ITP <=> IDP. ATP + IDP <=> ADP + ITP (R00722, EC 2.7.4.6). Catalysed by nucleoside-diphosphate kinase: ndk.
- Ethanol <=> Acetaldehyde. Ethanol + NADP+ <=> Acetaldehyde + NADPH + H+ (R00746, EC 1.1.1.2). Catalysed by alcohol dehydrogenase (NADP+): adhA (LL3_00510).
- Ethanol <=> Acetaldehyde. Ethanol + NAD+ <=> Acetaldehyde + NADH + H+ (R00754, EC 1.1.1.1). Catalysed by S-(hydroxymethyl)glutathione dehydrogenase / alcohol dehydrogenase: LL3_00311, adhB; alcohol dehydrogenase, propanol-preferring: LL3_01930.
- Maltose 6'-phosphate <=> D-Glucose 6-phosphate. H2O + Maltose 6'-phosphate <=> D-Glucose + D-Glucose 6-phosphate (R00838, EC 3.2.1.122). Catalysed by maltose-6'-phosphate glucosidase: malA.
- D-Sorbitol <=> D-Fructose. D-Sorbitol + NAD+ <=> D-Fructose + NADH + H+ (R00875, EC 1.1.1.14). Catalysed by L-iditol 2-dehydrogenase: gutB.
- D-Ribose <=> D-Ribose 5-phosphate. ATP + D-Ribose <=> ADP + D-Ribose 5-phosphate (R01051, EC 2.7.1.15). Catalysed by ribokinase: rbsK (LL3_03734).
- ADP-ribose <=> D-Ribose 5-phosphate. ADP-ribose + H2O <=> AMP + D-Ribose 5-phosphate (R01054, EC 3.6.1.13, 3.6.1.-). Catalysed by ADP-ribose diphosphatase: nudF (LL3_02547).
- Butanoylphosphate <=> Butanoyl-CoA. Butanoyl-CoA + Orthophosphate <=> CoA + Butanoylphosphate (R01174, EC 2.3.1.19). Catalysed by phosphate butyryltransferase: ptb (LL3_02595).
- 2-Oxosuccinamate <=> Oxaloacetate. 2-Oxosuccinamate + H2O <=> Oxaloacetate + Ammonia (R00348, EC 3.5.1.3). Catalysed by omega-amidase: mtnU.
- Acyl-[acyl-carrier protein] <=> trans-2,3-Dehydroacyl-[acyl-carrier protein]. Acyl-[acyl-carrier protein] + NADP+ <=> trans-2,3-Dehydroacyl-[acyl-carrier protein] + NADPH + H+ (R01404, EC 1.3.1.10, 1.3.1.104). Catalysed by enoyl-[acyl-carrier protein] reductase I: fabI; enoyl-[acyl-carrier protein] reductase III: fabL.
- 1,4-beta-D-Xylan <=> D-Xylose. D-Xylose + 1,4-beta-D-Xylan <=> 1,4-beta-D-Xylan + H2O (R01433, EC 3.2.1.37). Catalysed by xylan 1,4-beta-xylosidase: xynB (LL3_01917).
- D-Xylose <=> D-Xylulose (R01432, EC 5.3.1.5). Catalysed by xylose isomerase: xylA.
- Cob(I)alamin <=> Cobamide coenzyme. ATP + Cob(I)alamin <=> Triphosphate + Cobamide coenzyme (R01492, EC 2.5.1.17). Catalysed by cob(I)alamin adenosyltransferase: yvqK.
- Deoxycytidine <=> dCMP. dCMP + H2O <=> Deoxycytidine + Orthophosphate (R01664, EC 3.1.3.5). Catalysed by 5'-nucleotidase: yhcR, yunD; 2',3'-cyclic-nucleotide 2'-phosphodiesterase / 3'-nucleotidase / 5'-nucleotidase: yfkN.
- Deoxycytidine <=> dCMP. ATP + Deoxycytidine <=> ADP + dCMP (R01666, EC 2.7.1.74). Catalysed by deoxyadenosine/deoxycytidine kinase: dck.
- Butanoylphosphate <=> Butanoic acid. ATP + Butanoic acid <=> ADP + Butanoylphosphate (R01688, EC 2.7.2.7). Catalysed by butyrate kinase: buk (LL3_02593).
- Butanoic acid <=> Butanoyl-CoA. Butanoyl-CoA + Acetate <=> Butanoic acid + Acetyl-CoA (R01179, EC 2.8.3.8). Catalysed by acetate CoA/acetoacetate CoA-transferase alpha subunit: yodS; acetate CoA/acetoacetate CoA-transferase beta subunit: yodR.
- (R)-S-Lactoylglutathione <=> (R)-Lactate. (R)-S-Lactoylglutathione + H2O <=> Glutathione + (R)-Lactate (R01736, EC 3.1.2.6). Catalysed by hydroxyacylglutathione hydrolase: LL3_02677.
- 2-Keto-D-gluconic acid <=> D-Gluconic acid. D-Gluconic acid + NADP+ <=> 2-Keto-D-gluconic acid + NADPH + H+ (R01739, EC 1.1.1.215). Catalysed by glyoxylate/hydroxypyruvate/2-ketogluconate reductase: yvcT.
- O-Acetyl-L-homoserine <=> L-Homoserine. Acetyl-CoA + L-Homoserine <=> CoA + O-Acetyl-L-homoserine (R01776, EC 2.3.1.31). Catalysed by homoserine O-succinyltransferase/O-acetyltransferase: metA.
- O-Acetyl-L-homoserine <=> L-Homocysteine. O-Acetyl-L-homoserine + Thiosulfate + Thioredoxin + H+ <=> L-Homocysteine + Sulfite + Thioredoxin disulfide + Acetate (R02026). Catalysed by cystathionine gamma-synthase: metI.
- Imidazole-4-acetaldehyde <=> Imidazole-4-acetate. Imidazole-4-acetaldehyde + NAD+ + H2O <=> Imidazole-4-acetate + NADH + H+ (R04065, EC 1.2.1.3). Catalysed by aldehyde dehydrogenase (NAD+): dhaS, aldX.
- D-Mannitol 1-phosphate <=> D-Fructose 6-phosphate. D-Mannitol 1-phosphate + NAD+ <=> D-Fructose 6-phosphate + NADH + H+ (R00758, EC 1.1.1.17). Catalysed by mannitol-1-phosphate 5-dehydrogenase: mtlD (LL3_00384).
- (S)-Lactaldehyde <=> Methylglyoxal. (S)-Lactaldehyde + NADP+ <=> Methylglyoxal + NADPH + H+ (R02260, EC 1.1.1.283). Catalysed by methylglyoxal/glyoxal reductase: ytbE (LL3_02993), yvgN (LL3_03470).
- (S)-Lactaldehyde <=> Methylglyoxal. (S)-Lactaldehyde + NAD+ <=> Methylglyoxal + NADH + H+ (R10715, EC 1.1.1.6). Catalysed by glycerol dehydrogenase: LL3_00531.
- Nicotinamide-beta-riboside <=> Nicotinamide. Nicotinamide-beta-riboside + Orthophosphate <=> Nicotinamide + alpha-D-Ribose 1-phosphate (R02294, EC 2.4.2.1). Catalysed by purine-nucleoside phosphorylase: pupG; purine-nucleoside phosphorylase: deoD.
- Nicotinamide-beta-riboside <=> Nicotinamide D-ribonucleotide. Nicotinamide D-ribonucleotide + H2O <=> Nicotinamide-beta-riboside + Orthophosphate (R02323, EC 3.1.3.5). Catalysed by 5'-nucleotidase: yhcR, yunD; 2',3'-cyclic-nucleotide 2'-phosphodiesterase / 3'-nucleotidase / 5'-nucleotidase: yfkN.
- Nicotinamide D-ribonucleotide <=> NAD+. ATP + Nicotinamide D-ribonucleotide <=> Diphosphate + NAD+ (R00137, EC 2.7.7.18). Catalysed by nicotinate-nucleotide adenylyltransferase: nadD.
- Deoxycytidine <=> Deoxyuridine. Deoxycytidine + H2O <=> Deoxyuridine + Ammonia (R02485, EC 3.5.4.5). Catalysed by cytidine deaminase: cdd.
- Deoxyuridine <=> dUMP. ATP + Deoxyuridine <=> ADP + dUMP (R02099, EC 2.7.1.21). Catalysed by thymidine kinase: tdk.
- Deoxyuridine <=> dUMP. dUMP + H2O <=> Deoxyuridine + Orthophosphate (R02102, EC 3.1.3.5). Catalysed by 5'-nucleotidase: yhcR, yunD; 2',3'-cyclic-nucleotide 2'-phosphodiesterase / 3'-nucleotidase / 5'-nucleotidase: yfkN.
- Deoxyuridine <=> Uracil. Deoxyuridine + Orthophosphate <=> Uracil + 2-Deoxy-D-ribose 1-phosphate (R02484, EC 2.4.2.2, 2.4.2.1). Catalysed by pyrimidine-nucleoside phosphorylase: pdp; purine-nucleoside phosphorylase: pupG; purine-nucleoside phosphorylase: deoD.
- (R)-S-Lactoylglutathione <=> Methylglyoxal. (R)-S-Lactoylglutathione <=> Glutathione + Methylglyoxal (R02530, EC 4.4.1.5). Catalysed by lactoylglutathione lyase: LL3_02148, ywbC (LL3_03989), yyaH (LL3_04229).
- Mannitol <=> D-Mannitol 1-phosphate. Protein N(pi)-phospho-L-histidine + Mannitol <=> Protein histidine + D-Mannitol 1-phosphate (R02704, EC 2.7.1.197). Catalysed by mannitol PTS system EIIA component: mtlA (LL3_00383); mannitol PTS system EIICBA or EIICB component: mtlA (LL3_00382).
- beta-D-Fructose 6-phosphate <=> alpha-D-Glucose 6-phosphate. alpha-D-Glucose 6-phosphate <=> beta-D-Fructose 6-phosphate (R02740, EC 5.3.1.9). Catalysed by glucose-6-phosphate isomerase: pgi.
- 2-Deoxy-D-ribose 1-phosphate <=> 2-Deoxy-D-ribose 5-phosphate (R02749, EC 5.4.2.7). Catalysed by phosphopentomutase: drm.
- 2-Deoxy-D-ribose 5-phosphate <=> D-Glyceraldehyde 3-phosphate. 2-Deoxy-D-ribose 5-phosphate <=> D-Glyceraldehyde 3-phosphate + Acetaldehyde (R01066, EC 4.1.2.4). Catalysed by deoxyribose-phosphate aldolase: dra (LL3_04088).
- 2-Deoxy-D-ribose 5-phosphate <=> Deoxyribose. 2-Deoxy-D-ribose 5-phosphate + ADP <=> Deoxyribose + ATP (R02750, EC 2.7.1.15). Catalysed by ribokinase: rbsK.
- 3-Oxoacyl-[acyl-carrier protein] <=> (3R)-3-Hydroxyacyl-[acyl-carrier protein]. (3R)-3-Hydroxyacyl-[acyl-carrier protein] + NADP+ <=> 3-Oxoacyl-[acyl-carrier protein] + NADPH + H+ (R02767, EC 1.1.1.100). Catalysed by 3-oxoacyl-[acyl-carrier protein] reductase: fabG, ymfI, ytkK.
- (3R)-3-Hydroxyacyl-[acyl-carrier protein] <=> trans-2,3-Dehydroacyl-[acyl-carrier protein]. (3R)-3-Hydroxyacyl-[acyl-carrier protein] <=> trans-2,3-Dehydroacyl-[acyl-carrier protein] + H2O (R10208, EC 4.2.1.59). Catalysed by 3-hydroxyacyl-[acyl-carrier-protein] dehydratase: fabZ.
- UDP-N-acetylmuramoyl-L-alanine <=> UDP-N-acetylmuramoyl-L-alanyl-D-glutamate. ATP + UDP-N-acetylmuramoyl-L-alanine + D-Glutamate <=> ADP + Orthophosphate + UDP-N-acetylmuramoyl-L-alanyl-D-glutamate (R02783, EC 6.3.2.9). Catalysed by UDP-N-acetylmuramoylalanine--D-glutamate ligase: murD (LL3_01677).
- UDP-N-acetylmuramoyl-L-alanyl-gamma-D-glutamyl-L-lysine <=> UDPMurNAc(oyl-L-Ala-D-gamma-Glu-L-Lys-D-Ala-D-Ala). ATP + UDP-N-acetylmuramoyl-L-alanyl-gamma-D-glutamyl-L-lysine + D-Alanyl-D-alanine <=> ADP + Orthophosphate + UDPMurNAc(oyl-L-Ala-D-gamma-Glu-L-Lys-D-Ala-D-Ala) (R04573, EC 6.3.2.10). Catalysed by UDP-N-acetylmuramoyl-tripeptide--D-alanyl-D-alanine ligase: murF.
- UDPMurNAc(oyl-L-Ala-D-gamma-Glu-L-Lys-D-Ala-D-Ala) <=> MurAc(oyl-L-Ala-D-gamma-Glu-L-Lys-D-Ala-D-Ala)-diphospho-undecaprenol. UDPMurNAc(oyl-L-Ala-D-gamma-Glu-L-Lys-D-Ala-D-Ala) + di-trans,poly-cis-Undecaprenyl phosphate <=> UMP + MurAc(oyl-L-Ala-D-gamma-Glu-L-Lys-D-Ala-D-Ala)-diphospho-undecaprenol (R05629, EC 2.7.8.13). Catalysed by phospho-N-acetylmuramoyl-pentapeptide-transferase: mraY.
- MurAc(oyl-L-Ala-D-gamma-Glu-L-Lys-D-Ala-D-Ala)-diphospho-undecaprenol <=> Undecaprenyl-diphospho-N-acetylmuramoyl-(N-acetylglucosamine)-L-alanyl-gamma-D-glutamyl-L-lysyl-D-alanyl-D-alanine. MurAc(oyl-L-Ala-D-gamma-Glu-L-Lys-D-Ala-D-Ala)-diphospho-undecaprenol + UDP-N-acetyl-alpha-D-glucosamine <=> Undecaprenyl-diphospho-N-acetylmuramoyl-(N-acetylglucosamine)-L-alanyl-gamma-D-glutamyl-L-lysyl-D-alanyl-D-alanine + UDP (R05662, EC 2.4.1.227). Catalysed by UDP-N-acetylglucosamine--N-acetylmuramyl-(pentapeptide) pyrophosphoryl-undecaprenol N-acetylglucosamine transferase: murG.
- XTP <=> Xanthosine 5'-phosphate. XTP + H2O <=> Xanthosine 5'-phosphate + Diphosphate (R02720, EC 3.6.1.66). Catalysed by XTP/dITP diphosphohydrolase: ysnA.
- Pantetheine <=> Pantetheine 4'-phosphate. ATP + Pantetheine <=> ADP + Pantetheine 4'-phosphate (R02971, EC 2.7.1.33). Catalysed by type I pantothenate kinase: coaA; type III pantothenate kinase: coaX.
- 3-Mercaptolactate <=> Mercaptopyruvate. 3-Mercaptolactate + NAD+ <=> Mercaptopyruvate + NADH + H+ (R03104, EC 1.1.1.27). Catalysed by L-lactate dehydrogenase: ldh.
- UDP-N-acetylmuramoyl-L-alanine <=> UDP-N-acetylmuramate. ATP + UDP-N-acetylmuramate + L-Alanine <=> ADP + Orthophosphate + UDP-N-acetylmuramoyl-L-alanine (R03193, EC 6.3.2.8). Catalysed by UDP-N-acetylmuramate--alanine ligase: murC (LL3_03070).
- O-Acetyl-L-homoserine <=> L-Cystathionine. O-Acetyl-L-homoserine + L-Cysteine <=> L-Cystathionine + Acetate (R03217, EC 2.5.1.48). Catalysed by cystathionine gamma-synthase: metI.
- 4-Trimethylammoniobutanal <=> 4-Trimethylammoniobutanoate. 4-Trimethylammoniobutanal + NAD+ + H2O <=> 4-Trimethylammoniobutanoate + NADH + H+ (R03283, EC 1.2.1.3). Catalysed by aldehyde dehydrogenase (NAD+): dhaS, aldX.
- 3-Hydroxyphenylacetate <=> 3,4-Dihydroxyphenylacetate. 3-Hydroxyphenylacetate + Oxygen + NADH + H+ <=> 3,4-Dihydroxyphenylacetate + NAD+ + H2O (R03299, EC 1.14.14.9). Catalysed by 4-hydroxyphenylacetate 3-monooxygenase: yoaI.
- 2',3'-Cyclic AMP <=> 3'-AMP. 2',3'-Cyclic AMP + H2O <=> 3'-AMP (R03537, EC 3.1.4.16). Catalysed by 2',3'-cyclic-nucleotide 2'-phosphodiesterase / 3'-nucleotidase / 5'-nucleotidase: yfkN; 2',3'-cyclic-nucleotide 2'-phosphodiesterase: LL3_01856.
- 3'-AMP <=> Adenosine. 3'-AMP + H2O <=> Adenosine + Orthophosphate (R01562, EC 3.1.3.6). Catalysed by 2',3'-cyclic-nucleotide 2'-phosphodiesterase / 3'-nucleotidase / 5'-nucleotidase: yfkN.
- 2',3'-Cyclic UMP <=> 3'-UMP. 2',3'-Cyclic UMP + H2O <=> 3'-UMP (R03538, EC 3.1.4.16). Catalysed by 2',3'-cyclic-nucleotide 2'-phosphodiesterase / 3'-nucleotidase / 5'-nucleotidase: yfkN; 2',3'-cyclic-nucleotide 2'-phosphodiesterase: LL3_01856.
- 3'-UMP <=> Uridine. 3'-UMP + H2O <=> Uridine + Orthophosphate (R01877, EC 3.1.3.6). Catalysed by 2',3'-cyclic-nucleotide 2'-phosphodiesterase / 3'-nucleotidase / 5'-nucleotidase: yfkN.
- Carbamate <=> Carbamoyl phosphate. ATP + Carbamate <=> ADP + Carbamoyl phosphate (R01395, EC 6.3.5.5). Catalysed by carbamoyl-phosphate synthase large subunit: carB, pyrA; carbamoyl-phosphate synthase small subunit: carA, pyrA.
- D-Allose 6-phosphate <=> D-Allulose 6-phosphate (R09030, EC 5.3.1.6). Catalysed by ribose 5-phosphate isomerase B: ywlF.
- L-Selenocysteine <=> L-Alanine + Hydrogen selenide. L-Selenocysteine + Reduced acceptor <=> Hydrogen selenide + L-Alanine + Acceptor (R03599, EC 4.4.1.16). Catalysed by cysteine desulfurase / selenocysteine lyase: sufS (LL3_03387).
- Phylloquinone <=> Phylloquinol. Phylloquinone + NADH + H+ <=> Phylloquinol + NAD+ (R03816, EC 1.6.5.2). Catalysed by NAD(P)H dehydrogenase (quinone): LL3_00855; NAD(P)H dehydrogenase (quinone): yhcB.
- Glutaminyl-tRNA <=> L-Glutamyl-tRNA(Gln). Glutaminyl-tRNA + L-Glutamate + Orthophosphate + ADP <=> L-Glutamyl-tRNA(Gln) + L-Glutamine + ATP + H2O (R03905, EC 6.3.5.7). Catalysed by aspartyl-tRNA(Asn)/glutamyl-tRNA(Gln) amidotransferase subunit A: gatA (LL3_00712); aspartyl-tRNA(Asn)/glutamyl-tRNA(Gln) amidotransferase subunit B: gatB (LL3_00713); aspartyl-tRNA(Asn)/glutamyl-tRNA(Gln) amidotransferase subunit C: gatC (LL3_00711).
- L-Glutamyl-tRNA(Gln) <=> L-Glutamate. ATP + L-Glutamate + tRNA(Gln) <=> AMP + Diphosphate + L-Glutamyl-tRNA(Gln) (R03651, EC 6.1.1.24). Catalysed by nondiscriminating glutamyl-tRNA synthetase: gltX.
- 2',3'-Cyclic CMP <=> 3'-CMP. 2',3'-Cyclic CMP + H2O <=> 3'-CMP (R03929, EC 3.1.4.16). Catalysed by 2',3'-cyclic-nucleotide 2'-phosphodiesterase / 3'-nucleotidase / 5'-nucleotidase: yfkN; 2',3'-cyclic-nucleotide 2'-phosphodiesterase: LL3_01856.
- 3'-CMP <=> Cytidine. 3'-CMP + H2O <=> Cytidine + Orthophosphate (R02370, EC 3.1.3.6). Catalysed by 2',3'-cyclic-nucleotide 2'-phosphodiesterase / 3'-nucleotidase / 5'-nucleotidase: yfkN.
- alpha-D-Galactosyl-(1->4)-beta-D-galactosyl-(1->4)-beta-D-glucosyl-(1<->1)-ceramide <=> Lactosylceramide. alpha-D-Galactosyl-(1->4)-beta-D-galactosyl-(1->4)-beta-D-glucosyl-(1<->1)-ceramide + H2O <=> D-Galactose + Lactosylceramide (R03618, EC 3.2.1.22). Catalysed by alpha-galactosidase: melA.
- 5-Hydroxyindoleacetaldehyde <=> 5-Hydroxyindoleacetate. 5-Hydroxyindoleacetaldehyde + NAD+ + H2O <=> 5-Hydroxyindoleacetate + H+ + NADH (R04903, EC 1.2.1.3). Catalysed by aldehyde dehydrogenase (NAD+): dhaS, aldX.
- L-Selenocysteine <=> L-Selenocystathionine. O-Phosphorylhomoserine + L-Selenocysteine <=> L-Selenocystathionine + Orthophosphate (R04944, EC 2.5.1.48). Catalysed by cystathionine gamma-synthase: metI.
- L-Selenocystathionine <=> Selenohomocysteine. L-Selenocystathionine + H2O <=> Selenohomocysteine + Ammonia + Pyruvate (R04941, EC 4.4.1.13). Catalysed by cysteine-S-conjugate beta-lyase: metC; cysteine-S-conjugate beta-lyase: patB.
- Selenohomocysteine <=> L-Selenomethionine. Selenohomocysteine + 5-Methyltetrahydropteroyltri-L-glutamate <=> L-Selenomethionine + Tetrahydropteroyltri-L-glutamate (R09365, EC 2.1.1.13, 2.1.1.14). Catalysed by 5-methyltetrahydropteroyltriglutamate--homocysteine methyltransferase: metE; methionine synthase / methylenetetrahydrofolate reductase (NADH): yitJ.
- L-Selenomethionine <=> Selenomethionyl-tRNA(Met). ATP + L-Selenomethionine + tRNA(Met) <=> AMP + Diphosphate + Selenomethionyl-tRNA(Met) (R04773, EC 6.1.1.10). Catalysed by methionyl-tRNA synthetase: metS (LL3_00040).
- L-Selenocysteine <=> L-Selenocystathionine. O-Succinyl-L-homoserine + L-Selenocysteine <=> L-Selenocystathionine + Succinate (R04946, EC 2.5.1.48). Catalysed by cystathionine gamma-synthase: metI.
- 2',3'-Cyclic GMP <=> Guanosine 3'-phosphate. 2',3'-Cyclic GMP + H2O <=> Guanosine 3'-phosphate (R05135, EC 3.1.4.16). Catalysed by 2',3'-cyclic-nucleotide 2'-phosphodiesterase / 3'-nucleotidase / 5'-nucleotidase: yfkN; 2',3'-cyclic-nucleotide 2'-phosphodiesterase: LL3_01856.
- Guanosine 3'-phosphate <=> Guanosine. Guanosine 3'-phosphate + H2O <=> Guanosine + Orthophosphate (R02148, EC 3.1.3.6). Catalysed by 2',3'-cyclic-nucleotide 2'-phosphodiesterase / 3'-nucleotidase / 5'-nucleotidase: yfkN.
- trans-3-Chloroacrylic acid <=> trans-3-Chloroallyl aldehyde. trans-3-Chloroallyl aldehyde + H2O <=> trans-3-Chloroacrylic acid + 2 H+ (R05237, EC 1.2.1.3). Catalysed by aldehyde dehydrogenase (NAD+): dhaS, aldX.
- trans-3-Chloroallyl aldehyde <=> trans-3-Chloro-2-propene-1-ol. trans-3-Chloro-2-propene-1-ol + NAD+ <=> trans-3-Chloroallyl aldehyde + NADH + H+ (R05233, EC 1.1.1.1). Catalysed by S-(hydroxymethyl)glutathione dehydrogenase / alcohol dehydrogenase: LL3_00311, adhB; alcohol dehydrogenase, propanol-preferring: LL3_01930.
- cis-3-Chloroacrylic acid <=> cis-3-Chloroallyl aldehyde. cis-3-Chloroallyl aldehyde + H2O <=> cis-3-Chloroacrylic acid + 2 H+ (R05238, EC 1.2.1.3). Catalysed by aldehyde dehydrogenase (NAD+): dhaS, aldX.
- cis-3-Chloroallyl aldehyde <=> cis-3-Chloro-2-propene-1-ol. cis-3-Chloro-2-propene-1-ol + NAD+ <=> cis-3-Chloroallyl aldehyde + NADH + H+ (R05234, EC 1.1.1.1). Catalysed by S-(hydroxymethyl)glutathione dehydrogenase / alcohol dehydrogenase: LL3_00311, adhB; alcohol dehydrogenase, propanol-preferring: LL3_01930.
- Chloroacetic acid <=> Chloroacetaldehyde. Chloroacetaldehyde + NAD+ + H2O <=> Chloroacetic acid + NADH + H+ (R05286, EC 1.2.1.3). Catalysed by aldehyde dehydrogenase (NAD+): dhaS, aldX.
- Chloroacetic acid <=> Glycolate. Chloroacetic acid + H2O <=> Glycolate + Hydrochloric acid (R05287, EC 3.8.1.2, 3.8.1.3). Catalysed by 2-haloacid dehalogenase: yfnB (LL3_00194); haloacetate dehalogenase: LL3_00540.
- 4-Chlorocatechol <=> 5-Chloro-2-hydroxymuconic semialdehyde. 4-Chlorocatechol + Oxygen <=> 5-Chloro-2-hydroxymuconic semialdehyde (R05406, EC 1.13.11.2). Catalysed by catechol 2,3-dioxygenase: LL3_00850.
- (R,R)-Tartaric acid <=> 2-Hydroxy-3-oxosuccinate. (R,R)-Tartaric acid + NAD+ <=> 2-Hydroxy-3-oxosuccinate + NADH + H+ (R06180, EC 1.1.1.93). Catalysed by tartrate dehydrogenase/decarboxylase / D-malate dehydrogenase: ycsA.
- (R)-Lipoate <=> Lipoyl-AMP. ATP + (R)-Lipoate <=> Diphosphate + Lipoyl-AMP (R07770, EC 6.3.1.20). Catalysed by lipoate---protein ligase: yhfJ.
- 1D-chiro-Inositol <=> 1-Keto-D-chiro-inositol. 1D-chiro-Inositol + NAD+ <=> 1-Keto-D-chiro-inositol + NADH + H+ (R09951, EC 1.1.1.369). Catalysed by myo-inositol 2-dehydrogenase / D-chiro-inositol 1-dehydrogenase: iolG.
- 1-Keto-D-chiro-inositol <=> 2,4,6/3,5-Pentahydroxycyclohexanone (R09952, EC 5.3.99.11). Catalysed by 2-keto-myo-inositol isomerase: iolI (LL3_04103).
- scyllo-Inositol <=> 2,4,6/3,5-Pentahydroxycyclohexanone. scyllo-Inositol + NAD+ <=> 2,4,6/3,5-Pentahydroxycyclohexanone + NADH + H+ (R09953, EC 1.1.1.370). Catalysed by scyllo-inositol 2-dehydrogenase (NAD+): yisS (LL3_01173).
- scyllo-Inositol <=> 2,4,6/3,5-Pentahydroxycyclohexanone. scyllo-Inositol + NADP+ <=> 2,4,6/3,5-Pentahydroxycyclohexanone + NADPH + H+ (R09954, EC 1.1.1.371, 1.1.1.-). Catalysed by scyllo-inositol 2-dehydrogenase (NADP+): LL3_03484; scyllo-inositol 2-dehydrogenase (NADP+): yulF (LL3_03184).
- Propane-1,2-diol <=> Hydroxyacetone. Propane-1,2-diol + NAD+ <=> Hydroxyacetone + NADH + H+ (R10717, EC 1.1.1.6). Catalysed by glycerol dehydrogenase: LL3_00531.
- (S)-2-Aminobutanoate <=> 2-Oxobutanoate. (S)-2-Aminobutanoate + 2-Oxoglutarate <=> 2-Oxobutanoate + L-Glutamate (R10991, EC 2.6.1.42). Catalysed by branched-chain amino acid aminotransferase: ybgE, ilvK.
- (R)-Lipoate <=> Enzyme N6-(lipoyl)lysine. ATP + (R)-Lipoate + [Lipoyl-carrier protein]-L-lysine <=> Protein N6-(lipoyl)lysine + AMP + Diphosphate (R11143, EC 6.3.1.20). Catalysed by lipoate---protein ligase: yhfJ.
- Isomaltose <=> D-Glucose. Isomaltose + H2O <=> alpha-D-Glucose + D-Glucose (R01718, EC 3.2.1.10). Catalysed by oligo-1,6-glucosidase: ycdG.
- Acyl-[acyl-carrier protein] <=> Acyl phosphate. Acyl-[acyl-carrier protein] + Orthophosphate <=> Acyl phosphate + Acyl-carrier protein (R12240, EC 2.3.1.274). Catalysed by phosphate acyltransferase: plsX (LL3_01749).
- (R)-Lipoate <=> Lipoylprotein. ATP + (R)-Lipoate + Glycine cleavage system H <=> Lipoylprotein + AMP + Diphosphate (R12433, EC 6.3.1.20). Catalysed by lipoate---protein ligase: yhfJ.
- Dihydrolipoate <=> Dihydrolipoyl-AMP. ATP + Dihydrolipoate <=> Dihydrolipoyl-AMP + Diphosphate (R12434). Catalysed by lipoate---protein ligase: yhfJ.
- Acyl-[acyl-carrier protein] + Malonyl-[acyl-carrier protein] <=> 3-Oxoacyl-[acyl-carrier protein] + CO2 + Acyl-carrier protein (R02768, EC 2.3.1.179). Catalysed by 3-oxoacyl-[acyl-carrier-protein] synthase II: LL3_00533, fabF.

[Other genes on the map]
- atpB (LL3_03834): ATP synthase subunit a [K02108]
- atpF (LL3_03832): ATP synthase (subunit b, component F0) [K02109]
- LL3_03833: ATP synthase subunit c [K02110]
- atpA (LL3_03830): ATP synthase subunit alpha [K02111; EC 7.1.2.2, 7.2.2.1]
- atpD (LL3_03828): ATP synthase (subunit beta, component F1) [K02112; EC 7.1.2.2, 7.2.2.1]
- atpH (LL3_03831): ATP synthase subunit delta [K02113]
- atpC (LL3_03827): ATP synthase (subunit epsilon, F1 subunit) [K02114]
- atpG (LL3_03829): ATP synthase gamma chain [K02115]
- ctaD (LL3_01646): cytochrome caa3 oxidase (subunit I) [K02274; EC 7.1.1.9]
- ctaC (LL3_01645): cytochrome caa3 oxidase (subunit II) [K02275; EC 7.1.1.9]
- ctaE (LL3_01647): cytochrome caa3 oxidase (subunit III) [K02276; EC 7.1.1.9]
- ctaF (LL3_01648): cytochrome c oxidase subunit IV [K02277; EC 7.1.1.9]
- nagB (LL3_03639): N-acetylglucosamine-6-phosphate isomerase [K02564; EC 3.5.99.6]
- ndh (LL3_01326): NADH dehydrogenase [K03885; EC 1.6.5.9]
- yumB (LL3_03279): putative NAD-disulfide oxidoreductase [K03885; EC 1.6.5.9]
- qcrA (LL3_02440): menaquinol:cytochrome c oxidoreductase (iron-sulfur subunit) [K03886; EC 7.1.1.8]
- qcrB (LL3_02439): Menaquinol-cytochrome c reductase cytochrome b subunit [K03887; EC 7.1.1.8]
- qcrC (LL3_02438): menaquinol:cytochrome c oxidoreductase (cytochrome cc subunit) [K03888; EC 7.1.1.8]
- ponA (LL3_02413): peptidoglycan glycosyltransferase (penicillin-binding proteins 1A and 1B) [K05366; EC 2.4.99.28, 3.4.16.4]
- dacA (LL3_00010): D-alanyl-D-alanine carboxypeptidase (penicillin-binding protein 5) [K07258; EC 3.4.16.4]
- dacB (LL3_02503): D-alanyl-D-alanine carboxypeptidase (penicillin-binding protein 5*) [K07258; EC 3.4.16.4]
- dacF (LL3_02532): D-alanyl-D-alanine carboxypeptidase (penicilin binding protein) [K07258; EC 3.4.16.4]
- dacC (LL3_02030): D-alanyl-D-alanine carboxypeptidase [K07259; EC 3.4.16.4, 3.4.21.-]
- yodJ (LL3_02140): D-alanyl-D-alanine carboxypeptidase lipoprotein [K07260; EC 3.4.17.14]
- spoV (LL3_01674): penicillin-binding protein [K08384]
- pbpB (LL3_01673): penicillin-binding protein 2B [K08724]
- pbpF (LL3_01100): penicillin-binding protein 2C required for spore germination [K12555; EC 2.4.99.28, 3.4.16.4]
- pbpD (LL3_03218): penicillin-binding protein 4 [K18770; EC 2.4.99.28, 3.4.16.4]
- pbpG (LL3_03887): penicillin-binding protein 2d [K21464; EC 2.4.99.28, 3.4.16.4]
- pbpA (LL3_02696): transpeptidase (penicillin-binding protein 2A) [K21465]
- pbpH (LL3_01501): penicillin-binding enzyme for formation of rod-shaped peptidoglycan cell wall [K21466]
- ybbE (LL3_00170): putative protein precursor; beta-lactamase-like protein [K21469; EC 3.4.16.4]
- yisK (LL3_01162): putative catabolic enzyme [K29029; EC 5.3.2.2]

The pathway described above: Metabolic pathways - Bacillus amyloliquefaciens LL3
KEGG pathway bql01100

[Modules complete in this genome]
- Valine/isoleucine biosynthesis, pyruvate => valine / 2-oxobutanoate => isoleucine (M00019)
- Serine biosynthesis, glycerate-3P => serine (M00020)
- Cysteine biosynthesis, serine => cysteine (M00021)
- Shikimate pathway, phosphoenolpyruvate + erythrose-4P => chorismate (M00022)
- Riboflavin biosynthesis, plants and bacteria, GTP => riboflavin/FMN/FAD (M00125)
- Tetrahydrofolate biosynthesis, GTP => THF (M00126)
- C10-C20 isoprenoid biosynthesis, bacteria (M00364)
- Histidine biosynthesis, PRPP => histidine (M00026)
- Ornithine biosynthesis, glutamate => ornithine (M00028)
- De novo purine biosynthesis, PRPP + glutamine => IMP (M00048)
- Adenine ribonucleotide biosynthesis, IMP => ADP,ATP (M00049)
- Guanine ribonucleotide biosynthesis, IMP => GDP,GTP (M00050)
- Pyrimidine ribonucleotide biosynthesis, UMP => UDP/UTP,CDP/CTP (M00052)
- Deoxyribonucleotide biosynthesis, ADP/GDP/CDP/UDP => dATP/dGTP/dCTP/dUTP (M00053)
- Methionine salvage pathway (M00034)
- beta-Oxidation, acyl-CoA synthesis (M00086)
- Polyamine biosynthesis, arginine => agmatine => putrescine => spermidine (M00133)
- Formaldehyde assimilation, ribulose monophosphate pathway (M00345)
- Histidine degradation, histidine => N-formiminoglutamate => glutamate (M00045)
- Citrate cycle, first carbon oxidation, oxaloacetate => 2-oxoglutarate (M00010)
- Citrate cycle, second carbon oxidation, 2-oxoglutarate => oxaloacetate (M00011)
- Glycolysis, core module involving three-carbon compounds (M00002)
- Gluconeogenesis, oxaloacetate => fructose-6P (M00003)
- Pentose phosphate pathway (Pentose phosphate cycle) (M00004)
- PRPP biosynthesis, ribose-5P => PRPP (M00005)
- Pentose phosphate pathway, oxidative phase, glucose-6P => ribulose-5P (M00006)
- Glycolysis (Embden-Meyerhof pathway), glucose => pyruvate (M00001)
- NAD biosynthesis, aspartate => quinolinate => NAD (M00115)
- Menaquinone biosynthesis, chorismate (+ polyprenyl-PP) => menaquinol (M00116)
- Pantothenate biosynthesis, valine/L-aspartate => pantothenate (M00119)
- Lysine biosynthesis, acetyl-DAP pathway, aspartate => lysine (M00525)
- Pentose phosphate pathway, non-oxidative phase, fructose-6P => ribose-5P (M00007)
- Citrate cycle (TCA cycle, Krebs cycle) (M00009)
- Proline biosynthesis, glutamate => proline (M00015)
- Methionine biosynthesis, aspartate => homoserine => methionine (M00017)
- Threonine biosynthesis, aspartate => homoserine => threonine (M00018)
- Coenzyme A biosynthesis, pantothenate => CoA (M00120)
- Biotin biosynthesis, pimeloyl-ACP/CoA => biotin (M00123)
- C5 isoprenoid biosynthesis, non-mevalonate pathway (M00096)
- Assimilatory sulfate reduction, sulfate => H2S (M00176)
- Cytochrome bc1 complex respiratory unit (M00151)
- Cytochrome c oxidase, prokaryotes (M00155)
- UDP-Glc biosynthesis, Glc => UDP-Glc (M00549)
- Betaine biosynthesis, choline => betaine (M00555)
- Glycine cleavage system (M00621)
- Galactose degradation, Leloir pathway, galactose => alpha-D-glucose-1P (M00632)
- Cytochrome aa3-600 menaquinol oxidase (M00416)
- UDP-Gal biosynthesis, Gal => UDP-Gal (M00554)
- Isoleucine biosynthesis, threonine => 2-oxobutanoate => isoleucine (M00570)
- F-type ATPase, prokaryotes and chloroplasts (M00157)
- Biotin biosynthesis, BioI pathway, long-chain-acyl-ACP => pimeloyl-ACP => biotin (M00573)
- Biotin biosynthesis, BioW pathway, pimelate => pimeloyl-CoA => biotin (M00577)
- Phosphate acetyltransferase-acetate kinase pathway, acetyl-CoA => acetate (M00579)
- Leucine biosynthesis, 2-oxoisovalerate => 2-oxoisocaproate (M00432)
- Fatty acid biosynthesis, initiation (M00082)
- Fatty acid biosynthesis, elongation (M00083)
- Pyruvate oxidation, pyruvate => acetyl-CoA (M00307)
- Cysteine biosynthesis, methionine => cysteine (M00609)
- Phosphatidylethanolamine (PE) biosynthesis, PA => PS => PE (M00093)
- Arginine biosynthesis, ornithine => arginine (M00844)
- Siroheme biosynthesis, glutamyl-tRNA => siroheme (M00846)
- dTDP-L-Rha biosynthesis, Glc-1P => dTDP-L-Rha (M00793)
- Bacilysin biosynthesis, prephenate => bacilysin (M00787)
- Lipoic acid biosynthesis, animals and bacteria, octanoyl-ACP => dihydrolipoyl-H => dihydrolipoyl-E2 (M00883)
- Molybdenum cofactor biosynthesis, GTP => molybdenum cofactor (M00880)
- Pyrimidine deoxyribonucleotide biosynthesis, UDP => dTTP (M00938)
- Proline degradation, proline => glutamate (M00970)
- Proline metabolism (M00972)
- Heme biosynthesis, bacteria, glutamyl-tRNA => coproporphyrin III => heme (M00926)
- UDP-GlcNAc biosynthesis, prokaryotes, Fru-6P => UDP-GlcNAc (M00909)
- Pyridoxal phosphate biosynthesis, R5P + glyceraldehyde-3P + glutamine => pyridoxal-P (M00916)
- Thiamine salvage pathway, HMP/HET => TMP (M00899)
- Thiamine biosynthesis, prokaryotes, AIR (+ DXP/glycine) => TMP/TPP (M00895)
- UDP-MurNAc biosynthesis, Fru-6P => UDP-MurNAc (M00995)
- PreQ1 biosynthesis, GTP => 7-Aminomethyl-7-deazaguanine (M00988)
- Methylcitrate cycle (M00982)

[Related pathways]
- Glycolysis / Gluconeogenesis; Citrate cycle (TCA cycle); Pentose phosphate pathway; Pentose and glucuronate interconversions; Fructose and mannose metabolism; Galactose metabolism; Ascorbate and aldarate metabolism; Fatty acid biosynthesis; Fatty acid degradation; Ubiquinone and other terpenoid-quinone biosynthesis; Oxidative phosphorylation; Arginine biosynthesis; Purine metabolism; Pyrimidine metabolism; Alanine, aspartate and glutamate metabolism; Glycine, serine and threonine metabolism; Monobactam biosynthesis; Cysteine and methionine metabolism; Valine, leucine and isoleucine degradation; Valine, leucine and isoleucine biosynthesis; Lysine biosynthesis; Lysine degradation; Penicillin and cephalosporin biosynthesis; Arginine and proline metabolism; Carbapenem biosynthesis; Histidine metabolism; Tyrosine metabolism; Phenylalanine metabolism; Chlorocyclohexane and chlorobenzene degradation; Benzoate degradation; Tryptophan metabolism; Phenylalanine, tyrosine and tryptophan biosynthesis; Novobiocin biosynthesis; beta-Alanine metabolism; Taurine and hypotaurine metabolism; Selenocompound metabolism; Cyanoamino acid metabolism; D-Amino acid metabolism; Glutathione metabolism; Starch and sucrose metabolism; Other glycan degradation; Amino sugar and nucleotide sugar metabolism; Streptomycin biosynthesis; Polyketide sugar unit biosynthesis; Acarbose and validamycin biosynthesis; O-Antigen nucleotide sugar biosynthesis; O-Antigen repeat unit biosynthesis; Exopolysaccharide biosynthesis; Peptidoglycan biosynthesis; Teichoic acid biosynthesis; Glycerolipid metabolism; Inositol phosphate metabolism; Glycerophospholipid metabolism; alpha-Linolenic acid metabolism; Sphingolipid metabolism; Pyruvate metabolism; Xylene degradation; Chloroalkane and chloroalkene degradation; Naphthalene degradation; Aminobenzoate degradation; Glyoxylate and dicarboxylate metabolism; Propanoate metabolism; Butanoate metabolism; C5-Branched dibasic acid metabolism; One carbon pool by folate; Methane metabolism; Carbon fixation by Calvin cycle; Other carbon fixation pathways; Thiamine metabolism; Riboflavin metabolism; Vitamin B6 metabolism; Nicotinate and nicotinamide metabolism; Pantothenate and CoA biosynthesis; Biotin metabolism; Lipoic acid metabolism; Folate biosynthesis; Porphyrin metabolism; Terpenoid backbone biosynthesis; Carotenoid biosynthesis; Pinene, camphor and geraniol degradation; Nitrogen metabolism; Sulfur metabolism; Biosynthesis of various antibiotics; Biosynthesis of various plant secondary metabolites; Biosynthesis of siderophore group nonribosomal peptides
